2-Acyl-sn-glycero-3-phosphoglycerol (n-C12:0) metabolism (SMP0698579)

Organism: Edwardsiella tarda ATCC 23685
Category: Metabolite Pathway / Metabolic
Propagated by homology from SMP0653530

Description
The metabolism of 1-Acyl-sn-glycero-3-phosphoethanolamine compounds represents a tightly coordinated sequence of biosynthetic and degradative processes that connect lipid metabolism with central carbon pathways such as glycolysis. The pathway typically begins with the formation of glycerol 3-phosphate, generated through the NADPH-dependent reduction of dihydroxyacetone phosphate (DHAP) by glycerol-3-phosphate dehydrogenase, linking the lipid pathway to glycolytic intermediates. This glycerol 3-phosphate then serves as a foundational scaffold for phospholipid biosynthesis. In the first acylation step, glycerol-3-phosphate acyltransferase transfers an acyl group from a corresponding acyl-CoA (such as lauroyl-, myristoyl-, or palmitoyl-CoA) to the sn-1 position, producing a lysophosphatidic acid (LysoPA) species. A second acyl chain, typically unsaturated, is added at the sn-2 position by 1-acylglycerol-3-phosphate O-acyltransferase, forming a fully acylated phosphatidic acid (PA). This PA is then activated by CDP-diglyceride synthetase using cytidine triphosphate (CTP) to yield CDP-diacylglycerol (CDP-DG), a key intermediate in the biosynthesis of phospholipids. Through the action of phosphatidylserine synthase, L-serine is incorporated to form phosphatidylserine (PS), which is subsequently decarboxylated by phosphatidylserine decarboxylase to produce phosphatidylethanolamine (PE). This PE can then undergo N-acylation of its ethanolamine headgroup, catalyzed by phospholipase A1, which transfers an additional acyl group (often saturated) from an acyl-CoA to form 1-Acyl-sn-glycero-3-phosphoethanolamine (N-acyl-PE). At this point, the N-acyl-PE molecule may function as a membrane-associated signaling or structural lipid. However, it can also be routed back into central metabolism. Glycerophosphoryl diester phosphodiesterase hydrolyzes the compound to yield 1-acyl-sn-glycerol 3-phosphate, ethanolamine, and a proton. The liberated ethanolamine is further catabolized by ethanolamine ammonia-lyase, which converts it into acetaldehyde and ammonia. Acetaldehyde is then oxidized by acetaldehyde dehydrogenase in the presence of NAD⁺ and Coenzyme A to form acetyl-CoA, a core metabolic intermediate that feeds directly into the TCA cycle or glycolysis via the acetyl-CoA.